Cardiolipin Biosynthesis CL(14:0/16:0/16:1(9Z)/16:0) (PW201403)

Organism: Homo sapiens
Category: Metabolic

Description
Cardiolipin (CL) is an important component of the inner mitochondrial membrane where it constitutes about 20% of the total lipid composition. It is essential for the optimal function of numerous enzymes that are involved in mitochondrial energy metabolism (Wikipedia). Cardiolipin biosynthesis occurs mainly in the mitochondria, but there also exists an alternative synthesis route for CDP-diacylglycerol that takes place in the endoplasmic reticulum. This second route may supplement this pathway. All membrane-localized enzymes are coloured dark green in the image. First, dihydroxyacetone phosphate (or glycerone phosphate) from glycolysis is used by the cytosolic enzyme glycerol-3-phosphate dehydrogenase [NAD(+)] to synthesize sn-glycerol 3-phosphate. Second, the mitochondrial outer membrane enzyme glycerol-3-phosphate acyltransferase esterifies an acyl-group to the sn-1 position of sn-glycerol 3-phosphate to form 1-acyl-sn-glycerol 3-phosphate (lysophosphatidic acid or LPA). Third, the enzyme 1-acyl-sn-glycerol-3-phosphate acyltransferase converts LPA into phosphatidic acid (PA or 1,2-diacyl-sn-glycerol 3-phosphate) by esterifying an acyl-group to the sn-2 position of the glycerol backbone. PA is then transferred to the inner mitochondrial membrane to continue cardiolipin synthesis. Fourth, magnesium-dependent phosphatidate cytidylyltransferase catalyzes the conversion of PA into CDP-diacylglycerol. Fifth, CDP-diacylglycerol--glycerol-3-phosphate 3-phosphatidyltransferase synthesizes phosphatidylglycerophosphate (PGP). Sixth, phosphatidylglycerophosphatase and protein-tyrosine phosphatase dephosphorylates PGP to form phosphatidylglycerol (PG). Last, cardiolipin synthase catalyzes the synthesis of cardiolipin by transferring a phosphatidyl group from a second CDP-diacylglycerol to PG. It requires a divalent metal cation cofactor.

Proteins
Glycerol-3-phosphate dehydrogenase [NAD(+)], cytoplasmic (GPD1, P21695); 1-Acyl-sn-glycerol-3-phosphate acyltransferase epsilon (AGPAT5, Q9NUQ2); Phosphatidate cytidylyltransferase 2 (CDS2, O95674); CDP-diacylglycerol--glycerol-3-phosphate 3-phosphatidyltransferase, mitochondrial (PGS1, Q32NB8); Phosphatidylglycerophosphatase and protein-tyrosine phosphatase 1 (PTPMT1, Q8WUK0); Cardiolipin synthase (CRLS1, Q9UJA2); Glycerol-3-phosphate acyltransferase

Genes in the diagram
GPAM

Metabolites
CDP-DG(14:0/16:0); CDP-DG(16:1(9Z)/16:0); Coenzyme A; Cytidine monophosphate; Cytidine triphosphate; Dihydroxyacetone phosphate; Glycerol 3-phosphate; Hydrogen Ion; LysoPA(14:0/0:0); NAD; NADH; PA(14:0/16:0); PG(16:0/16:0); PGP(14:0/16:0); Phosphate; Pyrophosphate; Tetradecanoyl-CoA ; Water

Reactions among these elements
1. Dihydroxyacetone phosphate + NADH => Glycerol 3-phosphate + NAD; catalysed by Glycerol-3-phosphate dehydrogenase [NAD(+)], cytoplasmic (GPD1)
2. CDP-DG(14:0/16:0) + Glycerol 3-phosphate => PGP(14:0/16:0) + Cytidine monophosphate; catalysed by CDP-diacylglycerol--glycerol-3-phosphate 3-phosphatidyltransferase, mitochondrial
3. Tetradecanoyl-CoA  + Glycerol 3-phosphate => Coenzyme A + LysoPA(14:0/0:0); catalysed by Glycerol-3-phosphate acyltransferase (GPAM), glycerol-3-phosphate acyltransferase

References
PMID 16678169, PMID 21173190, PMID 22409430, PMID 16460752